SRR9220364.asm1 (Gibbons-Lab/2021_microbiome_course_data): Reactions with no subsystem
Organism: an organism or community that the file does not name
48 reactions and 29 genes.

reaction | equation | compartment | EC | gene rule | PMID
AALDH: Aryl alcohol dehydrogenase | Nicotinamide adenine dinucleotide - reduced + Phenylacetaldehyde ⇌ Nicotinamide adenine dinucleotide + Phenylethyl alcohol | cytosol | - | k141_9_381 | -
ADPDS: Acetyl diaminopimelate deacetylase | N6 Acetyl LL 2 6 diaminoheptanedioate + H2O + H+ → LL-2,6-Diaminoheptanedioate + Acetate | cytosol | - | k141_21_20 | -
METB2: Metb1 (rev) | O Acetyl L homoserine + L-Cysteine ⇌ Acetate + L-Cystathionine + H+ | cytosol | - | k141_9_40 | -
AHMMPS2: Phosphomethylpyrimidine synthase | 5-amino-1-(5-phospho-D-ribosyl)imidazole + S-Adenosyl-L-methionine → 4-Amino-2-methyl-5-phosphomethylpyrimidine + Carbon monoxide + 5'-Deoxyadenosine + Formate + H+ + L-Methionine | cytosol | - | k141_9_339 | -
AHMMPDPT: 4-amino-5-hydroxymethyl-2-methylpyrimidine 5-phosphotransferase (ATP) | 4-Amino-2-methyl-5-phosphomethylpyrimidine + ATP → 2-Methyl-4-amino-5-hydroxymethylpyrimidine diphosphate + ADP + H+ | cytosol | - | - | -
Growth: Biomass reaction | 0.000223 10-Formyltetrahydrofolate + 0.513689 L-Alanine + 0.000223 S-Adenosyl-L-methionine + 0.295792 L-Arginine + 0.241055 L-Asparagine + 0.241055 L-Aspartate + 54.1248 ATP + 0.005205 Calcium + 0.005205 Chloride + 0.000576 Coenzyme A + 0.0001 Co2+ + 0.133508 CTP + 0.000709 Copper + 0.09158 L-Cysteine + 0.026166 DATP + 0.027017 DCTP + 0.027017 DGTP + 0.026166 DTTP + 0.000223 Flavin adenine dinucleotide oxidized + 0.006715 Fe2+ + 0.007808 Iron (Fe3+) + 0.26316 L-Glutamine + 0.26316 L-Glutamate + 0.612638 Glycine + 0.215096 GTP + 48.6015 H2O + 0.094738 L-Histidine + 0.290529 L-Isoleucine + 0.195193 Potassium + 0.450531 L-Leucine + 0.343161 L-Lysine + 0.153686 L-Methionine + 0.008675 Magnesium + 0.000223 5,10-Methylenetetrahydrofolate + 0.000691 Manganese + 0.0001 Menaquinol 8 + 0.001831 Nicotinamide adenine dinucleotide + 0.000447 Nicotinamide adenine dinucleotide phosphate + 0.185265 L-Phenylalanine + 0.221055 L-Proline + 0.000223 Pyridoxal 5'-phosphate + 0.000223 Riboflavin C17H20N4O6 + 0.215792 L-Serine + 0.004338 Sulfate + 0.000223 5,6,7,8-Tetrahydrofolate + 0.000223 Thiamine diphosphate + 0.253687 L-Threonine + 0.056843 L-Tryptophan + 0.137896 L-Tyrosine + 0.1 Undecaprenyl-diphospho-N-acetylmuramoyl-(N-acetylglucosamine)-L-ala-D-glu-meso-2,6-diaminopimeloyl-D-ala-D-ala + 0.144104 UTP + 0.423162 L-Valine + 0.000341 Zinc → 53.95 ADP + 53.95 H+ + 53.9457 Phosphate + 0.773903 Diphosphate | cytosol | - | - | -
AIRCra: Phosphoribosylaminoimidazole carboxylase | 5-amino-1-(5-phospho-D-ribosyl)imidazole + ATP + CO2 + H2O → 5-Carboxyamino-1-(5-phospho-D-ribosyl)imidazole + ADP + 2 H+ + Phosphate | cytosol | - | k141_9_52 | -
AIRCrb: Phosphoribosylaminoimidazole carboxymutase | 5-Carboxyamino-1-(5-phospho-D-ribosyl)imidazole → 5-amino-1-(5-phospho-D-ribosyl)imidazole-4-carboxylate | cytosol | - | k141_9_51 | -
ANSN: Anthranilate synthase (NH3) | Chorismate + Ammonia → Anthranilate + H2O + Pyruvate | cytosol | - | k141_13_36 and k141_9_461 | -
ACLSa_1: Pyruvate acetaldehydetransferase (decarboxylating) | 2 H+ + Pyruvate + Thiamine diphosphate → 2-(alpha-Hydroxyethyl)thiamine diphosphate + CO2 | cytosol | - | k141_24_227 and k141_24_228 | -
ACHBS2: 2-aceto-2-hydroxybutanoate synthase | 2-(alpha-Hydroxyethyl)thiamine diphosphate + 2-Oxobutanoate → (S)-2-Aceto-2-hydroxybutanoate + H+ + Thiamine diphosphate | cytosol | - | k141_24_227 and k141_24_228 | -
PDC | 2-(alpha-Hydroxyethyl)thiamine diphosphate ⇌ Acetaldehyde + Thiamine diphosphate | cytosol | - | - | -
ACLSb_1: Acetolactate synthase | 2-(alpha-Hydroxyethyl)thiamine diphosphate + Pyruvate → (S)-2-Acetolactate + H+ + Thiamine diphosphate | cytosol | - | k141_24_227 and k141_24_228 | -
ASNN_1: L-asparaginase | L-Asparagine + H2O → L-Aspartate + H+ + Ammonia | cytosol | - | k141_7_1 | -
CTPS1_2: CTP synthase (NH3) | ATP + Ammonia + UTP → ADP + CTP + H+ + Phosphate | cytosol | - | k141_9_274 | -
CYSLY3: Cysteine lyase (nadph) | L-Cysteine + H+ + Nicotinamide adenine dinucleotide phosphate - reduced → L-Alanine + Hydrogen sulfide + Nicotinamide adenine dinucleotide phosphate | cytosol | - | k141_9_279 | -
DHPPDA_2: Diaminohydroxyphosphoribosylaminopyrimidine deaminase | 2 5 Diamino 6 hydroxy 4 5 phosphoribosylamino pyrimidine + H2O → 5-Amino-6-(5'-phosphoribosylamino)uracil + Ammonia | cytosol | - | k141_24_17 | -
FGFT | N2-Formyl-N1-(5-phospho-D-ribosyl)glycinamide + 2 H+ + 5,6,7,8-Tetrahydrofolate → N1-(5-Phospho-D-ribosyl)glycinamide + H2O + 5,10-Methenyltetrahydrofolate | cytosol | - | k141_9_68 | -
FLDR: Flavodoxin reductase (NADPH) | Flavodoxin (oxidized) - obsolete + H+ + Nicotinamide adenine dinucleotide phosphate - reduced → Flavodoxin (reduced) - obsolete + Nicotinamide adenine dinucleotide phosphate | cytosol | 1.19.1.1 | - | -
GALM: Aldose 1 epimerase | D-Galactose ⇌ Alpha D galactose | cytosol | - | - | -
GALK2: Galactokinase | Alpha D galactose + ATP → ADP + Alpha-D-Galactose 1-phosphate + H+ | cytosol | - | k141_15_1 | -
GLNS_1: Glutamine synthetase | ATP + L-Glutamate + Ammonia → ADP + L-Glutamine + Phosphate | cytosol | - | k141_9_530 | -
GLUTRS_2: Glutamyl tRNA synthetase | ATP + L-Glutamate + TRNA (Glu) → AMP + L-Glutamyl-tRNA(Glu) + Diphosphate | cytosol | - | k141_24_268 | -
GOX: Glycine oxidase | Glycine + H2O + O2 → Glyoxylate + Hydrogen peroxide + H+ + Ammonia | cytosol | - | k141_24_374 | -
GRXR: Glutaredoxin reductase | Glutaredoxin (oxidized) + 2 Reduced glutathione → Glutaredoxin (reduced) + Oxidized glutathione | cytosol | 1.8.4.2 | - | -
H2CO3D2: Carboxylic acid dissociation | H+ + Bicarbonate ⇌ Carbonic acid | cytosol | - | none (spontaneous) | -
HISTDa_1: Histidinol dehydrogenase | L-Histidinol + Nicotinamide adenine dinucleotide → 2 H+ + L-Histidinal + Nicotinamide adenine dinucleotide - reduced | cytosol | - | k141_21_162 | -
HISTDb_1: Histidinal dehydrogenase | H2O + L-Histidinal + Nicotinamide adenine dinucleotide → H+ + L-Histidine + Nicotinamide adenine dinucleotide - reduced | cytosol | - | k141_21_162 | -
HMBS_1: Hydroxymethylbilane synthase | H2O + 4 Porphobilinogen → 4 H+ + Hydroxymethylbilane + 4 Ammonia | cytosol | - | - | -
MECDPDH3_syn: 2C-methyl-D-erythritol 2,4 cyclodiphosphate dehydratase (FRDX) | 2-C-methyl-D-erythritol 2,4-cyclodiphosphate + 2 Reduced ferredoxin + H+ → 2 Oxidized ferredoxin + 1-hydroxy-2-methyl-2-(E)-butenyl 4-diphosphate + H2O | cytosol | - | k141_21_197 | -
NADHPO: NADH peroxidase | Hydrogen peroxide + H+ + Nicotinamide adenine dinucleotide - reduced → 2 H2O + Nicotinamide adenine dinucleotide | cytosol | 1.11.1.1 | k141_8_31 or (k141_8_30 and k141_8_31) | -
NOR_syn_1: Ferredoxin-Nitrite Reductase | 6 Reduced ferredoxin + 7 H+ + Nitrite → 6 Oxidized ferredoxin + 2 H2O + Ammonia | cytosol | - | - | -
PREN: Prenyl transferase | Farnesyl diphosphate + 4 Isopentenyl diphosphate → All-trans-Heptaprenyl diphosphate + 4 Diphosphate | cytosol | - | k141_21_50 | -
T6PGD: Trehalose-6-phosphate glycosidase | Phosphate + Alpha,alpha'-Trehalose 6-phosphate → Beta D Glucose 1 phosphate + D-Glucose 6-phosphate | cytosol | - | - | -
THRD_L_1: L-threonine deaminase | L-Threonine → 2-Oxobutanoate + H+ + Ammonia | cytosol | - | k141_16_4 | -
TRPS3_1: Tryptophan synthase | C'-(3-Indolyl)-glycerol 3-phosphate → Glyceraldehyde 3-phosphate + Indole | cytosol | - | k141_9_459 and k141_9_460 | -
TRPS2_1: Tryptophan synthase | Indole + L-Serine ⇌ H2O + L-Tryptophan | cytosol | - | k141_9_459 and k141_9_460 | -
araphe3: Aromatic amino acid aminotransferase phenylalanine | Indolepyruvate + L-Phenylalanine ⇌ Phenylpyruvate + L-Tryptophan | cytosol | - | k141_8_19 | -
araphe1: Aromatic amino acid aminotransferase phenylalanine | 4-Methyl-2-oxopentanoate + L-Phenylalanine ⇌ L-Leucine + Phenylpyruvate | cytosol | - | k141_8_19 | -
aratry1: Aromatic amino acid aminotransferase tryptophan | 4-Methyl-2-oxopentanoate + L-Tryptophan ⇌ Indolepyruvate + L-Leucine | cytosol | - | k141_8_19 | -
aratry2: Aromatic amino acid aminotransferase tryptophan | (S)-3-Methyl-2-oxopentanoate + L-Tryptophan ⇌ L-Isoleucine + Indolepyruvate | cytosol | - | k141_8_19 | -
araphe2: Aromatic amino acid aminotransferase phenylalanine | (S)-3-Methyl-2-oxopentanoate + L-Phenylalanine ⇌ L-Isoleucine + Phenylpyruvate | cytosol | - | k141_8_19 | -
aratyr2: Aromatic amino acid aminotransferase tyrosine | (S)-3-Methyl-2-oxopentanoate + L-Tyrosine ⇌ 3-(4-Hydroxyphenyl)pyruvate + L-Isoleucine | cytosol | - | k141_8_19 | -
aratyr1: Aromatic amino acid aminotransferase tyrosine | 4-Methyl-2-oxopentanoate + L-Tyrosine ⇌ 3-(4-Hydroxyphenyl)pyruvate + L-Leucine | cytosol | - | k141_8_19 | -
aratyr3: Aromatic amino acid aminotransferase tyrosine | Phenylpyruvate + L-Tyrosine ⇌ 3-(4-Hydroxyphenyl)pyruvate + L-Phenylalanine | cytosol | - | k141_8_19 | -
aratyr4: Aromatic amino acid aminotransferase tyrosine | Indolepyruvate + L-Tyrosine ⇌ 3-(4-Hydroxyphenyl)pyruvate + L-Tryptophan | cytosol | - | k141_8_19 | -
PHEOR: L-phenylalanine oxidoreductase (decarboxylating) | O2 + L-Phenylalanine → CO2 + H2O + 2 Phenylacetamide | cytosol | - | - | -
AMID2_1: Amidase | H2O + 2 Phenylacetamide → H+ + Ammonia + Phenylacetic acid | cytosol | - | k141_28_53 | -

Genes: k141_9_381, k141_24_227, k141_24_228, k141_21_20, k141_9_339, k141_9_52, k141_9_51, k141_28_53, k141_13_36, k141_9_461, k141_7_1, k141_9_274, k141_9_279, k141_24_17, k141_9_68, k141_15_1, k141_9_530, k141_24_268, k141_24_374, k141_21_162, k141_21_197, k141_9_40, k141_8_31, k141_8_30, k141_21_50, k141_16_4, k141_9_459, k141_9_460, k141_8_19